# Porphyrin metabolism - Klebsiella pneumoniae subsp. pneumoniae NTUH-K2044 (serotype K1)
KEGG pathway kpu00860
Organism: Klebsiella pneumoniae subsp. pneumoniae NTUH-K2044 (serotype K1) (Prokaryotes > Bacteria > Enterobacteria > Klebsiella)
Projected from a reference pathway through KEGG orthologs, so not all of it need apply to this organism.
Class: Metabolism > Metabolism of cofactors and vitamins

Porphyrins are a group of chemical compounds with the backbone ring structure consisting of four linked pyrrole units. Metal complexes of porphyrins, as well as those of corrinoids with the one-carbon shorter ring structure, play important biological roles. They include iron-containing heme, magnesium-containing chlorophyll, nickel-containing coenzyme F430 and cobalt-containing cobamide (such as vitamin B12 coenzyme) as shown in this map.

## Heme biosynthesis, plants and bacteria, glutamate => heme (module M00121, complete in this genome)
Step 1: L-Glutamate => L-Glutamyl-tRNA(Glu). tRNA(Glu) + L-Glutamate + ATP <=> L-Glutamyl-tRNA(Glu) + Diphosphate + AMP (R05578, EC 6.1.1.17). Catalysed by glutamyl-tRNA synthetase: gltX (KP1_4001).
Step 2: L-Glutamyl-tRNA(Glu) => (S)-4-Amino-5-oxopentanoate. L-Glutamyl-tRNA(Glu) + NADPH + H+ <=> (S)-4-Amino-5-oxopentanoate + tRNA(Glu) + NADP+ (R04109, EC 1.2.1.70). Catalysed by glutamyl-tRNA reductase: hemA (KP1_3350).
Step 3: (S)-4-Amino-5-oxopentanoate => 5-Aminolevulinate. 5-Aminolevulinate <=> (S)-4-Amino-5-oxopentanoate (R02272, EC 5.4.3.8). Catalysed by glutamate-1-semialdehyde 2,1-aminomutase: hemL (KP1_1006).
Step 4: 5-Aminolevulinate => Porphobilinogen. 2 5-Aminolevulinate <=> Porphobilinogen + 2 H2O (R00036, EC 4.2.1.24). Catalysed by porphobilinogen synthase: hemB (KP1_1175), KP1_p100.
Step 5: Porphobilinogen => Hydroxymethylbilane. 4 Porphobilinogen + H2O <=> Hydroxymethylbilane + 4 Ammonia (R00084, EC 2.5.1.61). Catalysed by hydroxymethylbilane synthase: hemC (KP1_0163).
Step 6: Hydroxymethylbilane => Uroporphyrinogen III. Hydroxymethylbilane <=> Uroporphyrinogen III + H2O (R03165, EC 4.2.1.75). Catalysed by uroporphyrinogen-III synthase: hemD (KP1_0162).
Step 7: Uroporphyrinogen III => Coproporphyrinogen III. Uroporphyrinogen III <=> Coproporphyrinogen III + 4 CO2 (R03197, EC 4.1.1.37). Catalysed by uroporphyrinogen decarboxylase: hemE (KP1_0237).
Step 8: Coproporphyrinogen III => Protoporphyrinogen IX. Coproporphyrinogen III + Oxygen <=> Protoporphyrinogen IX + 2 CO2 + 2 H2O (R03220, EC 1.3.3.3). Catalysed by coproporphyrinogen III oxidase: hemF (KP1_4029). Alternatively: Coproporphyrinogen III + 2 S-Adenosyl-L-methionine <=> Protoporphyrinogen IX + 2 CO2 + 2 L-Methionine + 2 5'-Deoxyadenosine (R06895, EC 1.3.98.3). Catalysed by oxygen-independent coproporphyrinogen III oxidase: hemN (KP1_0027).
Step 9: Protoporphyrinogen IX => Protoporphyrin. Protoporphyrinogen IX + 3 Quinone <=> Protoporphyrin + 3 Hydroquinone (R09489, EC 1.3.5.3). Catalysed by menaquinone-dependent protoporphyrinogen oxidase: hemG (KP1_0207).
Step 10: Protoporphyrin => Heme. Protoporphyrin + Fe2+ <=> Heme + 2 H+ (R00310, EC 4.98.1.1). Catalysed by protoporphyrin/coproporphyrin ferrochelatase: hemH (KP1_1335).

## Cobalamin biosynthesis, cobyrinate a,c-diamide => cobalamin (module M00122, complete in this genome)
Step 1: Cob(II)yrinate a,c diamide => Adenosyl cobyrinate a,c diamide. 2 ATP + 2 Cob(II)yrinate a,c diamide + [Reduced NADPH---hemoprotein reductase] <=> 2 Triphosphate + 2 Adenosyl cobyrinate a,c diamide + [Oxidized NADPH---hemoprotein reductase] (R12184, EC 2.5.1.17). Catalysed by cob(I)alamin adenosyltransferase: KP1_4788; cob(I)alamin adenosyltransferase: btuR (KP1_2304).
Step 2: Adenosyl cobyrinate a,c diamide => Adenosyl cobyrinate hexaamide. Adenosyl cobyrinate a,c diamide + 4 L-Glutamine + 4 ATP + 4 H2O <=> Adenosyl cobyrinate hexaamide + 4 L-Glutamate + 4 Orthophosphate + 4 ADP (R05225, EC 6.3.5.10). Catalysed by adenosylcobyric acid synthase: KP1_4449.
Step 3: Adenosyl cobyrinate hexaamide => Adenosyl cobinamide. ATP + Adenosyl cobyrinate hexaamide + (R)-1-Aminopropan-2-ol <=> ADP + Orthophosphate + Adenosyl cobinamide (R07302, EC 6.3.1.10). Catalysed by adenosylcobinamide-phosphate synthase: KP1_4465.
Step 4: Adenosyl cobinamide => Adenosyl cobinamide phosphate. Adenosyl cobinamide + ATP <=> Adenosyl cobinamide phosphate + ADP (R05221, EC 2.7.1.156). Catalysed by adenosylcobinamide kinase / adenosylcobinamide-phosphate guanylyltransferase: cobU (KP1_4448). Alternatively: Adenosyl cobinamide + GTP <=> Adenosyl cobinamide phosphate + GDP (R06558, EC 2.7.1.156). Catalysed by adenosylcobinamide kinase / adenosylcobinamide-phosphate guanylyltransferase: cobU.
- Alternative to steps 3-4: Adenosyl cobyrinate hexaamide => Adenosyl cobinamide phosphate. Adenosyl cobyrinate hexaamide + D-1-Aminopropan-2-ol O-phosphate + ATP <=> Adenosyl cobinamide phosphate + ADP + Orthophosphate (R06529, EC 6.3.1.10). Catalysed by adenosylcobinamide-phosphate synthase: KP1_4465.
Step 5: Adenosyl cobinamide phosphate => Adenosine-GDP-cobinamide. Adenosyl cobinamide phosphate + GTP <=> Adenosine-GDP-cobinamide + Diphosphate (R05222, EC 2.7.7.62). Catalysed by adenosylcobinamide kinase / adenosylcobinamide-phosphate guanylyltransferase: cobU.
Step 6: New starting compound: Dimethylbenzimidazole => N1-(5-Phospho-alpha-D-ribosyl)-5,6-dimethylbenzimidazole. Nicotinate D-ribonucleotide + Dimethylbenzimidazole <=> Nicotinate + N1-(5-Phospho-alpha-D-ribosyl)-5,6-dimethylbenzimidazole + H+ (R04148, EC 2.4.2.21). Catalysed by nicotinate-nucleotide--dimethylbenzimidazole phosphoribosyltransferase: cobT (KP1_4446), cobT (KP1_3667).
Step 7: N1-(5-Phospho-alpha-D-ribosyl)-5,6-dimethylbenzimidazole => alpha-Ribazole. N1-(5-Phospho-alpha-D-ribosyl)-5,6-dimethylbenzimidazole + H2O <=> alpha-Ribazole + Orthophosphate (R04594, EC 3.1.3.73). Catalysed by alpha-ribazole phosphatase: phpB (KP1_1625).
Step 8: Adenosine-GDP-cobinamide + alpha-Ribazole => Cobamide coenzyme. Cobamide coenzyme + GMP <=> Adenosine-GDP-cobinamide + alpha-Ribazole (R05223, EC 2.7.8.26). Catalysed by adenosylcobinamide-GDP ribazoletransferase: cobS (KP1_3668).

## Siroheme biosynthesis, glutamyl-tRNA => siroheme (module M00846, complete in this genome)
Step 1: L-Glutamyl-tRNA(Glu) => (S)-4-Amino-5-oxopentanoate. Reaction R04109 (hemA), as in step 2 of module M00121.
Step 2: (S)-4-Amino-5-oxopentanoate => 5-Aminolevulinate. Reaction R02272 (hemL), as in step 3 of module M00121.
Step 3: 5-Aminolevulinate => Porphobilinogen. Reaction R00036 (hemB, KP1_p100), as in step 4 of module M00121.
Step 4: Porphobilinogen => Hydroxymethylbilane. Reaction R00084 (hemC), as in step 5 of module M00121.
Step 5: Hydroxymethylbilane => Uroporphyrinogen III. Reaction R03165 (hemD), as in step 6 of module M00121.
Step 6: Uroporphyrinogen III => Precorrin 2. 2 S-Adenosyl-L-methionine + Uroporphyrinogen III <=> 2 S-Adenosyl-L-homocysteine + Precorrin 2 (R03194, EC 2.1.1.107). Catalysed by uroporphyrin-III C-methyltransferase / precorrin-2 dehydrogenase / sirohydrochlorin ferrochelatase: cysG (KP1_5084), cysG (KP1_4385); uroporphyrin-III C-methyltransferase: hemX (KP1_0161).
Step 7: Precorrin 2 => Sirohydrochlorin. Precorrin 2 + NAD+ <=> Sirohydrochlorin + NADH + H+ (R03947, EC 1.3.1.76). Catalysed by uroporphyrin-III C-methyltransferase / precorrin-2 dehydrogenase / sirohydrochlorin ferrochelatase: cysG.
Step 8: Sirohydrochlorin => Siroheme. Siroheme + 2 H+ <=> Fe2+ + Sirohydrochlorin (R02864, EC 4.99.1.4). Catalysed by uroporphyrin-III C-methyltransferase / precorrin-2 dehydrogenase / sirohydrochlorin ferrochelatase: cysG.

## Cobalamin biosynthesis, anaerobic, uroporphyrinogen III => sirohydrochlorin => cobyrinate a,c-diamide (module M00924, partly present)
Step 1: Uroporphyrinogen III => Precorrin 2. Reaction R03194 (cysG, hemX), as in step 6 of module M00846.
Step 2: Precorrin 2 => Sirohydrochlorin. Reaction R03947 (cysG), as in step 7 of module M00846.
Step 3: Sirohydrochlorin => Cobalt-sirohydrochlorin. Sirohydrochlorin + Cobalt ion <=> Cobalt-sirohydrochlorin + 2 H+ (R05807, EC 4.99.1.3). Catalysed by sirohydrochlorin cobaltochelatase: KP1_4455.
Step 4: Cobalt-sirohydrochlorin => Cobalt-factor III. Cobalt-sirohydrochlorin + S-Adenosyl-L-methionine <=> Cobalt-factor III + S-Adenosyl-L-homocysteine (R05808, EC 2.1.1.151). Catalysed by precorrin-2/cobalt-factor-2 C20-methyltransferase: KP1_4454.
Step 5: Cobalt-factor III => Cobalt-precorrin 4. S-Adenosyl-L-methionine + Cobalt-factor III + Reduced acceptor <=> S-Adenosyl-L-homocysteine + Cobalt-precorrin 4 + Acceptor (R11580, EC 2.1.1.272). Catalysed by precorrin-3B C17-methyltransferase / cobalt-factor III methyltransferase: KP1_4457.
Step 6: Cobalt-precorrin 4 => Cobalt-precorrin 5A. Cobalt-precorrin 4 + S-Adenosyl-L-methionine <=> Cobalt-precorrin 5A + S-Adenosyl-L-homocysteine (R05810, EC 2.1.1.271). Catalysed by precorrin-4/cobalt-precorrin-4 C11-methyltransferase: KP1_4459.
Step 7: Cobalt-precorrin 5A => Cobalt-precorrin 5B. Cobalt-precorrin 5A + H2O <=> Cobalt-precorrin 5B + Acetaldehyde (R07772, EC 3.7.1.12). Catalysed by cobalt-precorrin 5A hydrolase: KP1_4458.
Step 8: Cobalt-precorrin 5B => Cobalt-precorrin 6. Cobalt-precorrin 5B + S-Adenosyl-L-methionine <=> Cobalt-precorrin 6 + S-Adenosyl-L-homocysteine (R07773, EC 2.1.1.195). Catalysed by cobalt-precorrin-5B (C1)-methyltransferase: KP1_4463.
Step 9: Cobalt-precorrin 6 => Cobalt-dihydro-precorrin 6. Cobalt-precorrin 6 + NADH + H+ <=> Cobalt-dihydro-precorrin 6 + NAD+ (R05812, EC 1.3.1.106). Catalysed by precorrin-6A/cobalt-precorrin-6A reductase: KP1_4456.
Step 10: Cobalt-dihydro-precorrin 6 => Cobalt-precorrin 7. Cobalt-dihydro-precorrin 6 + S-Adenosyl-L-methionine <=> Cobalt-precorrin 7 + S-Adenosyl-L-homocysteine + CO2 (R07774, EC 2.1.1.196). Catalysed by cobalt-precorrin-6B (C15)-methyltransferase: KP1_4460.
Step 11: Cobalt-precorrin 7 => Cobalt-precorrin 8. Cobalt-precorrin 7 + S-Adenosyl-L-methionine <=> Cobalt-precorrin 8 + S-Adenosyl-L-homocysteine (R07775, EC 2.1.1.289). Catalysed by cobalt-precorrin-7 (C5)-methyltransferase: KP1_4461.
Step 12: Cobalt-precorrin 8 <=> Cobyrinate (R05814, EC 5.4.99.60). Catalysed by precorrin-8X/cobalt-precorrin-8 methylmutase: KP1_4464.
Step 13: Cobyrinate => Cob(II)yrinate a,c diamide. Cobyrinate + 2 L-Glutamine + 2 ATP + 2 H2O <=> Cob(II)yrinate a,c diamide + 2 L-Glutamate + 2 ADP + 2 Orthophosphate (R05815, EC 6.3.5.11). Catalysed by cobyrinic acid a,c-diamide synthase: KP1_4466.

## Cobalamin biosynthesis, aerobic, uroporphyrinogen III => precorrin 2 => cobyrinate a,c-diamide (module M00925, partly present)
Step 1: Uroporphyrinogen III => Precorrin 2. Reaction R03194 (cysG, hemX), as in step 6 of module M00846.
Step 2: Precorrin 2 => Precorrin 3A. S-Adenosyl-L-methionine + Precorrin 2 <=> S-Adenosyl-L-homocysteine + Precorrin 3A + H+ (R03948, EC 2.1.1.130). Catalysed by precorrin-2/cobalt-factor-2 C20-methyltransferase: KP1_4454.
Step 3: Precorrin 3A => Precorrin 3B. Reaction R05217. No gene is listed for this step.
Step 4: Precorrin 3B => Precorrin 4. S-Adenosyl-L-methionine + Precorrin 3B <=> S-Adenosyl-L-homocysteine + Precorrin 4 (R05180, EC 2.1.1.131). Catalysed by precorrin-3B C17-methyltransferase / cobalt-factor III methyltransferase: KP1_4457.
Step 5: Precorrin 4 => Precorrin 5. S-Adenosyl-L-methionine + Precorrin 4 <=> S-Adenosyl-L-homocysteine + Precorrin 5 (R05181, EC 2.1.1.133). Catalysed by precorrin-4/cobalt-precorrin-4 C11-methyltransferase: KP1_4459.
Step 6: Precorrin 5 => Precorrin 6X. Reaction R05219. No gene is listed for this step.
Step 7: Precorrin 6X => Precorrin 6Y. Precorrin 6Y + NADP+ <=> Precorrin 6X + NADPH + H+ (R05150, EC 1.3.1.54). Catalysed by precorrin-6A/cobalt-precorrin-6A reductase: KP1_4456.
Step 8: Precorrin 6Y => Precorrin 8X. Reaction R05149. No gene is listed for this step.
Step 9: Precorrin 8X <=> Hydrogenobyrinate (R05177, EC 5.4.99.61). Catalysed by precorrin-8X/cobalt-precorrin-8 methylmutase: KP1_4464.
Step 10: Hydrogenobyrinate => Hydrogenobyrinate a,c diamide. Hydrogenobyrinate + 2 L-Glutamine + 2 ATP + 2 H2O <=> Hydrogenobyrinate a,c diamide + 2 Orthophosphate + 2 L-Glutamate + 2 ADP (R05224, EC 6.3.5.9). Catalysed by cobyrinic acid a,c-diamide synthase: KP1_4466.
Step 11: Hydrogenobyrinate a,c diamide => Cob(II)yrinate a,c diamide. Reaction R05227. No gene is listed for this step.

## Further reactions
- Coproporphyrin III => Fe-coproporphyrin III. Fe-coproporphyrin III + 2 H+ <=> Coproporphyrin III + Fe2+ (R11329, EC 4.99.1.9). Catalysed by protoporphyrin/coproporphyrin ferrochelatase: hemH.
- Cob(I)yrinate a,c diamide => Adenosyl cobyrinate a,c diamide. Cob(I)yrinate a,c diamide + ATP <=> Adenosyl cobyrinate a,c diamide + Triphosphate (R05220, EC 2.5.1.17). Catalysed by cob(I)alamin adenosyltransferase: KP1_4788; cob(I)alamin adenosyltransferase: btuR.
- Uroporphyrinogen I => Coproporphyrinogen I. Uroporphyrinogen I <=> Coproporphyrinogen I + 4 CO2 (R04972, EC 4.1.1.37). Catalysed by uroporphyrinogen decarboxylase: hemE.
- Fe2+ => Fe3+. Oxygen + 4 Fe2+ + 4 H+ <=> 4 Fe3+ + 2 H2O (R00078, EC 1.16.3.1). Catalysed by bacterioferritin: bfr (KP1_5047).
- Heme => Heme O. Heme + H2O + trans,trans-Farnesyl diphosphate <=> Heme O + Diphosphate (R07411, EC 2.5.1.141). Catalysed by heme o synthase: cyoE (KP1_1258).
- Cob(I)alamin => Cobamide coenzyme. ATP + Cob(I)alamin <=> Triphosphate + Cobamide coenzyme (R01492, EC 2.5.1.154, 2.5.1.17). Catalysed by cob(I)alamin adenosyltransferase: KP1_4788; ethanolamine utilization cobalamin adenosyltransferase: eutT (KP1_4043); cob(I)alamin adenosyltransferase: btuR.
- L-Threonine => L-Threonine O-3-phosphate. L-Threonine + ATP <=> L-Threonine O-3-phosphate + ADP (R06531, EC 2.7.1.177). Catalysed by L-threonine kinase: pduX (KP1_4492).
- L-Threonine O-3-phosphate => D-1-Aminopropan-2-ol O-phosphate. L-Threonine O-3-phosphate <=> D-1-Aminopropan-2-ol O-phosphate + CO2 (R06530, EC 4.1.1.81). Catalysed by threonine-phosphate decarboxylase: cobD (KP1_4493).
- Cobinamide => Adenosyl cobinamide. ATP + Cobinamide <=> Triphosphate + Adenosyl cobinamide (R07268, EC 2.5.1.17). Catalysed by cob(I)alamin adenosyltransferase: KP1_4788; cob(I)alamin adenosyltransferase: btuR.

## Modules complete in this genome
- Heme biosynthesis, plants and bacteria, glutamate => heme (M00121)
- Cobalamin biosynthesis, cobyrinate a,c-diamide => cobalamin (M00122)
- Siroheme biosynthesis, glutamyl-tRNA => siroheme (M00846)
